Path2Models BMID000000140243: Glycerophospholipid metabolism
Organism: Legionella longbeachae serogroup 1 (strain NSW150)
29 reactions and 33 genes.
The model assigns no subsystems; reactions are grouped by the KEGG pathway of their KEGG reaction, so a group may be only a fragment of its pathway. Arrows are two-way because the pipeline did not curate directions.

- H(+) + CMP + 3-sn-phosphatidyl-L-serine <-> a CDP-diacylglycerol + L-serine in the intracellular. CDP-diacylglycerol:L-serine 3-phosphatidyltransferase (EC 2.7.8.8), encoded by pssA [LLO_2713] or MetaCyc_GJAR_2916_MONOMER.
- H(+) + a 1,2-diacyl-sn-glycero-3-phosphocholine + CMP <-> a CDP-diacylglycerol + choline in the intracellular. CDP-diacylglycerol:choline O-phosphatidyltransferase (EC 2.7.8.24), encoded by pcsA [LLO_1806] or MetaCyc_GJAR_1929_MONOMER.
- H(+) + diphosphate(3-) + a CDP-diacylglycerol <-> H(+) + a 1,2-diacylglycerol-3-phosphate + CTP(3-) in the intracellular. CTP:phosphatidate cytidyltransferase (EC 2.7.7.41), encoded by LLO_RS13645 [LLO_2690] or MetaCyc_GJAR_2893_MONOMER.
- a 1,2-diacylglycerol-3-phosphate + CoA <-> 1-acyl-sn-glycerol 3-phosphate + acyl-CoA in the intracellular. acyl-CoA:1-acyl-sn-glycerol-3-phosphate 2-O-acyltransferase (EC 2.3.1.51), encoded by LLO_RS02135 [LLO_0414].
- CoA + 1-acyl-sn-glycerol 3-phosphate <-> acyl-CoA + sn-glycerol 3-phosphate(2-) in the intracellular. acyl-CoA:sn-glycerol-3-phosphate 1-O-acyltransferase (EC 2.3.1.15), encoded by plsX [LLO_1480] or plsY [LLO_2853].
- H2O + sn-glycero-3-phosphoethanolamine zwitterion <-> H(+) + ethanolamine + sn-glycerol 3-phosphate(2-) in the intracellular. sn-Glycero-3-phosphoethanolamine glycerophosphohydrolase (EC 3.1.4.2, 3.1.4.46), encoded by ugpQ [LLO_0606] or LLO_RS17065 [LLO_3378].
- ethanolamine + 3-sn-phosphatidyl-L-serine <-> sn-glycero-3-phosphoethanolamine zwitterion + L-serine in the intracellular. L-1-phosphatidylethanolamine:L-serine phosphatidyltransferase (EC 2.7.8.29), encoded by asd [LLO_3404].
- H(+) + 3-sn-phosphatidyl-L-serine <-> CO(2) + sn-glycero-3-phosphoethanolamine zwitterion in the intracellular. Phsophatidyl-L-serine carboxy-lyase (EC 4.1.1.65), encoded by asd [LLO_3404] or MetaCyc_GJAR_3656_MONOMER.
- 2-acyl-sn-glycero-3-phosphoethanolamine + acyl-[acyl-carrier protein] <-> sn-glycero-3-phosphoethanolamine zwitterion + holo-[acyl-carrier protein] in the intracellular. 2-Acyl-sn-glycero-3-phosphoethanolamine O-acyltransferase (EC 2.3.1.40), encoded by LLO_RS13840 [LLO_2730] or MetaCyc_GJAR_2934_MONOMER.
- H(+) + S-adenosyl-L-homocysteine + phosphatidyl-N-methylethanolamine <-> S-adenosyl-L-methionine + sn-glycero-3-phosphoethanolamine zwitterion in the intracellular. S-Adenosyl-L-methionine:phosphatidylethanolamine N-methyltransferase (EC 2.1.1.17), encoded by pmtA [LLO_3400] or MetaCyc_GJAR_3652_MONOMER.
- H(+) + a 1,2-diacyl-sn-glycero-3-phosphocholine + S-adenosyl-L-homocysteine <-> S-adenosyl-L-methionine + phosphatidyl-N,N-dimethylethanolamine in the intracellular. S-Adenosyl-L-methionine:phosphatidyl-N-dimethylethanolamine N-methyltransferase (EC 2.1.1.16, 2.1.1.71), encoded by pmtA [LLO_3400] or MetaCyc_GJAR_3652_MONOMER.
- H(+) + S-adenosyl-L-homocysteine + phosphatidyl-N,N-dimethylethanolamine <-> S-adenosyl-L-methionine + phosphatidyl-N-methylethanolamine in the intracellular. S-Adenosyl-L-methionine:phosphatidyl-N-methylethanolamine N-methyltransferase (EC 2.1.1.16, 2.1.1.71), encoded by pmtA [LLO_3400] or MetaCyc_GJAR_3652_MONOMER.
- H(+) + NADH(2-) + glycerone phosphate <-> sn-glycerol 3-phosphate(2-) + NAD(+) in the intracellular. sn-Glycerol-3-phosphate:NAD+ 2-oxidoreductase (EC 1.1.1.261, 1.1.1.8, 1.1.1.94), encoded by LLO_RS02980 [LLO_0575] or MetaCyc_GJAR_609_MONOMER.
- H(+) + NADPH + glycerone phosphate <-> NADP(+) + sn-glycerol 3-phosphate(2-) in the intracellular. sn-Glycerol-3-phosphate:NADP+ 2-oxidoreductase (EC 1.1.1.261, 1.1.1.94), encoded by LLO_RS02980 [LLO_0575].
- H(+) + sn-glycerol 3-phosphate(2-) + FAD <-> H(+) + FADH2 + glycerone phosphate in the intracellular. sn-Glycerol-3-phosphate:(acceptor) 2-oxidoreductase (EC 1.1.5.3, 1.1.99.5), encoded by glpD [LLO_1499].
- H2O + 3-(3-sn-phosphatidyl)-sn-glycerol 1-phosphate <-> sn-glycerol 3-phosphate(2-) + phosphate in the intracellular. Phosphatidylglycerophosphate phosphohydrolase (EC 3.1.3.27), encoded by LLO_RS04265 [LLO_0828] or MetaCyc_GJAR_884_MONOMER.
- H2O + L-alpha-glycerophosphocholine <-> H(+) + sn-glycerol 3-phosphate(2-) + choline in the intracellular. sn-Glycero-3-phosphocholine glycerophosphohydrolase (EC 3.1.4.2, 3.1.4.46), encoded by ugpQ [LLO_0606] or LLO_RS17065 [LLO_3378].
- H(+) + choline phosphate + ADP <-> ATP + choline in the intracellular. ATP:choline phosphotransferase (EC 2.7.1.32), encoded by MetaCyc_GJAR_1602_MONOMER.
- H(+) + a 1,2-diacylglycerol-3-phosphate + choline <-> a 1,2-diacyl-sn-glycero-3-phosphocholine + H2O in the intracellular. Phosphatidylcholine phosphatidohydrolase (EC 3.1.4.4), no gene assigned.
- H(+) + fatty acid anion + 1-acylglycerophosphocholine <-> H(+) + a 1,2-diacyl-sn-glycero-3-phosphocholine + H2O in the intracellular. Phosphatidylcholine 2-acylhydrolase (EC 3.1.1.4), encoded by MetaCyc_GJAR_1871_MONOMER or MetaCyc_GJAR_1914_MONOMER.
- H(+) + choline phosphate + 1,2-diacyl-sn-glycerol <-> a 1,2-diacyl-sn-glycero-3-phosphocholine + H2O in the intracellular. Phosphatidylcholine cholinephosphohydrolase (EC 3.1.4.3), encoded by MetaCyc_GJAR_1427_MONOMER.
- H(+) + 2-acylglycerophosphocholine + fatty acid anion <-> H(+) + a 1,2-diacyl-sn-glycero-3-phosphocholine + H2O in the intracellular. Phosphatidylcholine 1-acylhydrolase (EC 3.1.1.32), no gene assigned.
- H(+) + a 1,2-diacyl-sn-glycero-3-phosphocholine + CMP <-> CDP-choline(1-) + 1,2-diacyl-sn-glycerol in the intracellular. CDP-choline:1,2-diacyl-sn-glycerol cholinephosphotransferase (EC 2.7.8.2), no gene assigned.
- H(+) + a 1,2-diacylglycerol-3-phosphate + ADP <-> ATP + 1,2-diacyl-sn-glycerol in the intracellular. ATP:1,2-diacylglycerol 3-phosphotransferase (EC 2.7.1.107), encoded by LLO_RS15385 [LLO_3044] or MetaCyc_GJAR_3276_MONOMER.
- 1,2-diacyl-sn-glycerol + phosphate <-> a 1,2-diacylglycerol-3-phosphate + H2O in the intracellular. 1,2-diacyl-sn-glycerol 3-phosphate phosphohydrolase (EC 3.1.3.4, 3.1.3.81), encoded by LLO_RS15385 [LLO_3044].
- H(+) + a 1,2-diacylglycerol-3-phosphate + CDP <-> 1,2-diacyl-sn-glycerol + CTP(3-) in the intracellular. CTP:1,2-diacyl-sn-glycerol 3-phosphotransferase (EC 2.7.1.174), encoded by LLO_RS15385 [LLO_3044].
- H(+) + choline phosphate + CTP(3-) <-> H(+) + diphosphate(3-) + CDP-choline(1-) in the intracellular. CTP:choline-phosphate cytidylyltransferase (EC 2.7.7.15), no gene assigned.
- H(+) + CMP + 3-(3-sn-phosphatidyl)-sn-glycerol 1-phosphate <-> a CDP-diacylglycerol + sn-glycerol 3-phosphate(2-) in the intracellular. CDP-diacylglycerol:sn-glycerol-3-phosphate 3-phosphatidyltransferase (EC 2.7.8.5), encoded by LLO_RS01375 [LLO_0269] or pgsA [LLO_0590] or MetaCyc_GJAR_279_MONOMER or MetaCyc_GJAR_626_MONOMER.
- H2O + 2-acylglycerophosphocholine <-> H(+) + L-alpha-glycerophosphocholine + fatty acid anion in the intracellular. R02744 (EC 3.1.1.5), encoded by MetaCyc_GJAR_220_MONOMER.